A KEGG organism pathway
Organism: Vibrio sp. dhg (Prokaryotes > Bacteria > other Gammaproteobacteria > Vibrio)
Projected from a reference pathway through KEGG orthologs, so not all of it need apply to this organism.
Only part of this genome's gene assignments is listed here.

Genes:
* DBX26_04920: exodeoxyribonuclease III [K01142; EC 3.1.11.2]
* DBX26_02315: deoxyribonuclease IV [K01151; EC 3.1.21.2]
* DBX26_05730: DNA-3-methyladenine glycosylase I [K01246; EC 3.2.2.20]
* ligA (DBX26_03880): (GenBank) DNA ligase [K01972; EC 6.5.1.2]
* DBX26_00290: DNA polymerase I [K02335; EC 2.7.7.7]
* DBX26_12865: A/G-specific adenine glycosylase [K03575; EC 3.2.2.31]
* DBX26_02320: uracil-DNA glycosylase [K03648; EC 3.2.2.27]
* DBX26_00700: DNA-formamidopyrimidine glycosylase [K10563; EC 3.2.2.23, 4.2.99.18]
* DBX26_09840: endonuclease III [K10773; EC 3.2.2.-, 4.2.99.18]
* DBX26_20955: 3-methyladenine DNA glycosylase [K13529; EC 3.2.2.21]

This pathway is Base excision repair - Vibrio sp. dhg.
KEGG pathway vid03410
Class: Genetic Information Processing > Replication and repair

Base excision repair (BER) is the predominant DNA damage repair pathway for the processing of small base lesions, derived from oxidation and alkylation damages. BER is normally defined as DNA repair initiated by lesion-specific DNA glycosylases and completed by either of the two sub-pathways: short-patch BER where only one nucleotide is replaced and long-patch BER where 2-13 nucleotides are replaced. Each sub-pathway of BER relies on the formation of protein complexes that assemble at the site of the DNA lesion and facilitate repair in a coordinated fashion. This process of complex formation appears to provide an increase in specificity and efficiency to the BER pathway, thereby facilitating the maintenance of genome integrity by preventing the accumulation of highly toxic repair intermediates.
